One subsystem of Photorhabdus luminescens subsp. laumondii TTO1 SEED model (ModelSEED/ProjectNotebooks), a genome-scale metabolic model of Photorhabdus laumondii subsp. laumondii TTO1: 4 reactions and 5 genes.

1. L-Homoserine:NAD+ oxidoreductase, EC 1.1.1.3
   NAD + L-Homoserine ⇌ NADH + H+ + L-Aspartate4-semialdehyde  (cytosol)
   Genes: (peg.4538) or (peg.537)

2. O-Phospho-L-homoserine phospho-lyase (adding water), EC 4.2.3.1
   H2O + O-Phospho-L-homoserine → Phosphate + H+ + L-Threonine  (cytosol)
   Genes: peg.539

3. ATP:L-aspartate 4-phosphotransferase, EC 2.7.2.4
   ATP + L-Aspartate + H+ ⇌ ADP + 4-Phospho-L-aspartate  (cytosol)
   Genes: (peg.4176) or (peg.4538) or (peg.537)

4. L-Aspartate-4-semialdehyde:NADP+ oxidoreductase (phosphorylating), EC 1.2.1.11
   NADPH + 4-Phospho-L-aspartate → NADP + Phosphate + L-Aspartate4-semialdehyde  (cytosol)
   Genes: peg.7

Subsystem: Threonine and Homoserine Biosynthesis